119602.565 (emmamglass/ProbioticsAndWomensHealth): Sulfur metabolism
Organism: Streptococcus dysgalactiae subsp. equisimilis
4 reactions and 4 genes.
The model file names no subsystems; reactions are grouped by the subsystem or pathway that their identifiers have in BiGG, VMH, KEGG or MetaCyc, so a group may be only a fragment of its pathway.
The model names genes by KEGG entries, such as roc:HF520_08895. These are probably homologs, not this organism's own genes.

1. 3'-Phospho-5'-Adenylyl Sulfate 3'-Phosphohydrolase (rxn33222_c), EC 3.1.3.7
   3-phosphoadenylylsulfate + H2O => APS + Phosphate  (cytosol)
   Genes: roc:HF520_08895 or sdg:SDE12394_03715

2. thiosulfate:cyanide sulfurtranserase (rxn01416_c), EC 2.8.1.1
   HCN + H2S2O3 <=> Thiocyanate + H+ + Sulfite  (cytosol)
   Genes: frx:F7310_00590

3. alkanesulfonate, reduced-FMN:oxygen oxidoreductase (rxn07204_c), EC 1.14.14.5
   Alkanesulfonate + O2 + FMNH2 <=> H2O + FMN + Sulfite + RCHO  (cytosol)
   Genes: pam:PANA_1376

4. L-Homocysteine Hydrogen-Sulfide-Lyase (Deaminating; 2-Oxobutanoate-Forming) (rxn00949_c), EC 4.4.1.2
   H2O + Homocysteine => NH3 + H+ + 2-Oxobutyrate + H2S  (cytosol)